GCA_000018045.1 (dienerlab/2026_strain_course): UTP and CTP de novo biosynthesis
Organism: an organism or community that the file does not name
17 reactions and 5 genes.

- ATP + 2'-Deoxy-5-hydroxymethylcytidine-5'-diphosphate ⇌ ADP + 2'-Deoxy-5-hydroxymethylcytidine-5'-triphosphate in the cytosol. ATP:2'-deoxy-5-hydroxymethylcytidine-5'-diphosphate phosphotransferase (EC 2.7.4.6), encoded by CP000822_1_221 or CP000822_1_2217. KEGG R00139; MetaNetX MNXR106405.
- ATP + UDP ⇌ ADP + UTP in the cytosol. ATP:UDP phosphotransferase (EC 2.7.4.6), encoded by CP000822_1_221 or CP000822_1_2217. KEGG R00156; MetaNetX MNXR101935.
- NH3 + ATP + UTP → Phosphate + 2 H+ + ADP + CTP in the cytosol. UTP:ammonia ligase(ADP-forming) (EC 6.3.4.2), encoded by CP000822_1_3447. KEGG R00571; MetaNetX MNXR96944.
- ATP + CDP ⇌ ADP + CTP in the cytosol. ATP:CDP phosphotransferase (EC 2.7.4.6), encoded by CP000822_1_221 or CP000822_1_2217. KEGG R00570; MetaNetX MNXR101936.
- H2O + ATP + L-Glutamine + UTP → Phosphate + 2 H+ + ADP + L-Glutamate + CTP in the cytosol. UTP:L-glutamine amido-ligase (ADP-forming) (EC 6.3.4.2), encoded by CP000822_1_3447. KEGG R00573; MetaNetX MNXR96945.
- H+ + ATP + UMP ⇌ ADP + UDP in the cytosol. ATP:UMP phosphotransferase (EC 2.7.4.22, 2.7.4.14), encoded by CP000822_1_1789 or CP000822_1_2656. KEGG R00158; MetaNetX MNXR105118.
- ATP + GDP ⇌ ADP + GTP in the cytosol. ATP:GDP phosphotransferase (EC 2.7.4.6), encoded by CP000822_1_221 or CP000822_1_2217. KEGG R00330; MetaNetX MNXR96119.
- ATP + NDP ⇌ ADP + NTP in the cytosol. ATP:nucleoside-diphosphate phosphotransferase (EC 2.7.4.6), encoded by CP000822_1_221 or CP000822_1_2217. KEGG R00331; MetaNetX MNXR106478.
- H+ + ATP + CMP → ADP + CDP in the cytosol. ATP:CMP phosphotransferase (EC 2.7.4.22, 2.7.4.14), encoded by CP000822_1_1789 or CP000822_1_2656. KEGG R00512; MetaNetX MNXR97047.
- ATP + IDP ⇌ ADP + ITP in the cytosol. ATP:IDP phosphotransferase (EC 2.7.4.6), encoded by CP000822_1_221 or CP000822_1_2217. KEGG R00722; MetaNetX MNXR101941.
- ATP + dADP ⇌ ADP + dATP in the cytosol. ATP:dADP phosphotransferase (EC 2.7.4.6), encoded by CP000822_1_221 or CP000822_1_2217. KEGG R01137; MetaNetX MNXR101940.
- H+ + ATP + dCMP ⇌ ADP + dCDP in the cytosol. ATP:dCMP phosphotransferase (EC 2.7.4.22, 2.7.4.14), encoded by CP000822_1_1789 or CP000822_1_2656. KEGG R01665; MetaNetX MNXR97053.
- ATP + dCDP ⇌ ADP + dCTP in the cytosol. ATP:dCDP phosphotransferase (EC 2.7.4.6), encoded by CP000822_1_221 or CP000822_1_2217. KEGG R02326; MetaNetX MNXR101939.
- ATP + dGDP ⇌ ADP + dGTP in the cytosol. ATP:dGDP phosphotransferase (EC 2.7.4.6), encoded by CP000822_1_221 or CP000822_1_2217. KEGG R01857; MetaNetX MNXR96118.
- ATP + dTDP ⇌ ADP + TTP in the cytosol. ATP:dTDP phosphotransferase (EC 2.7.4.6), encoded by CP000822_1_221 or CP000822_1_2217. KEGG R02093; MetaNetX MNXR101937.
- ATP + dUDP ⇌ ADP + dUTP in the cytosol. ATP:dUDP phosphotransferase (EC 2.7.4.6), encoded by CP000822_1_221 or CP000822_1_2217. KEGG R02331; MetaNetX MNXR101938.
- ATP + dIDP ⇌ ADP + dITP in the cytosol. ATP:dIDP phosphotransferase (EC 2.7.4.6), encoded by CP000822_1_221 or CP000822_1_2217. KEGG R03530; MetaNetX MNXR101934.

Genes: CP000822_1_221, CP000822_1_2217, CP000822_1_1789, CP000822_1_2656, CP000822_1_3447